One subsystem of RAW264_7_without metabolites (mabouelkheirdepauw/modelwithoutmetabolites), a genome-scale metabolic model of Mus musculus: 6 reactions and 74 genes (part 2 of 2).

(continued) S0001 and Atp5pb and Atp5me and Gm4853 and Atp5mf or Gm10231 and Nsf and S0001 and Atp5me and Atp5pb and Gm4853 and Atp5mf and Atp5pf or Nsf and S0001 and Atp5pb and Atp5me and Gm4853 and Atp5mf and Atp5pf and Atp5mc3 or Gm4853 and Nsf and Gm10039 and Atp5mf and S0001 and Atp5pb and Atp5pf and Atp5me or Gm10231 and Nsf and S0001 and Atp5pb and Atp5me and Gm4853 and Atp5mf and Atp5pf or Gm4853 and Nsf and Atp5pb and Atp5pf and S0001 and Atp5mf and Atp5me and Gm10039 or Gm4853 and Atp5mc3 and Nsf and S0001 and Atp5pb and Atp5mf and Atp5pf and Atp5me or Nsf and Atp5pf and Atp5mf and S0001 and Atp5pb and Atp5me and Gm4853 and Gm10231 or Nsf and Atp5pf and S0001 and Atp5me and Atp5pb and Gm4853 and Atp5mc3 and Atp5mf or Gm4853 and Nsf and S0001 and Gm10039 and Atp5pf and Atp5mf and Atp5me and Atp5pb or Nsf and Atp5mf and Atp5pb and S0001 and Atp5pf and Atp5me and Atp5mc3 and Gm4853 or Gm4853 and Nsf and S0001 and Atp5pb and Atp5mf and Atp5pf and Atp5me and Atp5mc3 or Gm10231 and Nsf and S0001 and Atp5pb and Atp5pf and Atp5me and Gm4853 and Atp5mf or Gm4853 and Nsf and Gm10039 and S0001 and Atp5mf and Atp5pf and Atp5me and Atp5pb or Nsf and Atp5mf and S0001 and Atp5me and Atp5pb and Gm4853 and Gm10231 and Atp5pf or Nsf and S0001 and Atp5me and Atp5pb and Gm4853 and Atp5mf and Atp5pf and Atp5mc3 or Nsf and Atp5pf and Atp5mf and S0001 and Atp5me and Atp5pb and Gm4853 and Atp5mc3 or Gm4853 and S0001 and Nsf and Atp5pb and Atp5mf and Atp5pf and Gm10039 and Atp5me or Gm4853 and Nsf and S0001 and Atp5mf and Atp5pb and Atp5pf and Atp5me and Gm10039 or Gm4853 and Nsf and Gm10039 and Atp5pb and Atp5mf and S0001 and Atp5pf and Atp5me or Gm4853 and Gm10231 and Nsf and S0001 and Atp5pb and Atp5pf and Atp5mf and Atp5me or Nsf and Atp5pf and S0001 and Atp5me and Atp5mc3 and Atp5pb and Gm4853 and Atp5mf or Nsf and S0001 and Atp5pb and Atp5me and Gm10039 and Gm4853 and Atp5mf and Atp5pf or Gm10231 and Nsf and Atp5pb and S0001 and Atp5me and Gm4853 and Atp5pf and Atp5mf or Nsf and Atp5pf and Atp5mf and S0001 and Atp5me and Atp5pb and Gm4853 and Gm10231 or Gm10231 and Nsf and S0001 and Atp5pb and Atp5me and Gm4853 and Atp5pf and Atp5mf or Gm4853 and Atp5mc3 and Nsf and S0001 and Atp5mf and Atp5pb and Atp5pf and Atp5me or Nsf and Atp5pb and S0001 and Atp5pf and Atp5me and Gm4853 and Atp5mc3 and Atp5mf or Gm4853 and Nsf and S0001 and Atp5pb and Atp5mf and Atp5pf and Atp5mc3 and Atp5me or Gm4853 and Nsf and S0001 and Atp5mf and Atp5pb and Atp5pf and Atp5me and Atp5mc3 or Nsf and Atp5pf and Atp5pb and S0001 and Atp5me and Gm4853 and Gm10231 and Atp5mf or Atp5mc3 and Nsf and S0001 and Atp5me and Atp5pb and Gm4853 and Atp5mf and Atp5pf or Gm4853 and Nsf and S0001 and Gm10039 and Atp5pb and Atp5mf and Atp5pf and Atp5me or Nsf and S0001 and Atp5pf and Atp5me and Atp5pb and Gm4853 and Gm10231 and Atp5mf or Gm4853 and Nsf and S0001 and Atp5mf and Atp5pb and Gm10231 and Atp5pf and Atp5me or Atp5mc3 and Nsf and Atp5pb and S0001 and Atp5me and Gm4853 and Atp5pf and Atp5mf or Atp5mc3 and Nsf and S0001 and Atp5me and Atp5pb and Gm4853 and Atp5mf and Atp5pf or Gm4853 and Nsf and S0001 and Atp5mf and Gm10231 and Atp5pf and Atp5me and Atp5pb or Nsf and Atp5mf and S0001 and Atp5me and Gm10039 and Atp5pb and Gm4853 and Atp5pf or Gm4853 and Nsf and S0001 and Gm10039 and Atp5mf and Atp5pf and Atp5me and Atp5pb or Gm4853 and Nsf and S0001 and Atp5pf and Atp5mf and Atp5me and Gm10039 and Atp5pb or Gm10231 and Nsf and S0001 and Atp5me and Atp5pb and Gm4853 and Atp5mf and Atp5pf or Nsf and S0001 and Atp5me and Atp5mc3 and Atp5pb and Gm4853 and Atp5mf and Atp5pf or Gm4853 and Nsf and S0001 and Atp5mf and Atp5pf and Atp5me and Atp5mc3 and Atp5pb or Gm4853 and Nsf and S0001 and Gm10231 and Atp5pb and Atp5mf and Atp5pf and Atp5me or Gm4853 and Nsf and S0001 and Atp5mf and Atp5pb and Atp5pf and Atp5mc3 and Atp5me or Gm4853 and Nsf and S0001 and Atp5pb and Atp5mf and Atp5mc3 and Atp5pf and Atp5me or Gm4853 and Gm10231 and Nsf and S0001 and Atp5mf and Atp5pf and Atp5me and Atp5pb or Atp5mc3 and Nsf and Atp5mf and Atp5pb and S0001 and Atp5me and Gm4853 and Atp5pf or Nsf and S0001 and Atp5pb and Atp5me and Atp5mc3 and Gm4853 and Atp5mf and Atp5pf or Gm4853 and Gm10231 and Nsf and S0001 and Atp5mf and Atp5pf and Atp5me and Atp5pb or Gm4853 and Nsf and S0001 and Gm10039 and Atp5pf and Atp5pb and Atp5mf and Atp5me or Nsf and Atp5mf and Atp5pb and S0001 and Atp5me and Gm4853 and Atp5pf and Atp5mc3 or Gm4853 and Nsf and S0001 and Atp5mf and Atp5pb and Atp5pf and Atp5mc3 and Atp5me or Gm4853 and Nsf and S0001 and Atp5pb and Atp5pf and Atp5mf and Atp5me and Gm10039 or Gm4853 and Nsf and S0001 and Gm10039 and Atp5mf and Atp5pb and Atp5pf and Atp5me or Gm4853 and Nsf and Gm10039 and Atp5mf and S0001 and Atp5pb and Atp5pf and Atp5me or Nsf and Atp5pb and S0001 and Atp5me and Gm4853 and Atp5mf and Atp5mc3 and Atp5pf or Nsf and Atp5pb and S0001 and Atp5me and Gm4853 and Gm10231 and Atp5mf and Atp5pf or Gm4853 and Nsf and S0001 and Atp5mf and Gm10231 and Atp5pf and Atp5me and Atp5pb or Gm4853 and Nsf and S0001 and Gm10039 and Atp5pf and Atp5pb and Atp5mf and Atp5me or Gm4853 and Nsf and S0001 and Atp5mf and Atp5pb and Atp5pf and Atp5me and Atp5mc3 or Nsf and S0001 and Atp5pb and Atp5me and Gm4853 and Gm10231 and Atp5mf and Atp5pf or Nsf and S0001 and Atp5pb and Atp5me and Atp5mc3 and Gm4853 and Atp5mf and Atp5pf or Nsf and S0001 and Atp5pb and Atp5me and Atp5mc3 and Gm4853 and Atp5mf and Atp5pf or Nsf and Atp5pf and S0001 and Atp5pb and Atp5me and Gm4853 and Gm10231 and Atp5mf or Gm4853 and Atp5mc3 and Nsf and S0001 and Atp5mf and Atp5pb and Atp5pf and Atp5me or Gm4853 and Gm10231 and Nsf and S0001 and Atp5mf and Atp5pf and Atp5me and Atp5pb or Nsf and S0001 and Atp5pf and Atp5me and Atp5pb and Gm4853 and Atp5mc3 and Atp5mf or Gm4853 and Nsf and S0001 and Atp5mf and Atp5pb and Atp5pf and Atp5me and Gm10039 or Gm4853 and Gm10231 and Nsf and S0001 and Atp5pf and Atp5pb and Atp5mf and Atp5me or Gm10231 and Nsf and Atp5pb and S0001 and Atp5me and Gm4853 and Atp5mf and Atp5pf or Nsf and Atp5pb and S0001 and Atp5me and Gm4853 and Atp5mf and Atp5mc3 and Atp5pf or Nsf and S0001 and Atp5me and Atp5pb and Gm4853 and Atp5mf and Atp5mc3 and Atp5pf or Gm4853 and Gm10231 and Nsf and S0001 and Atp5pb and Atp5mf and Atp5pf and Atp5me or Gm4853 and Nsf and Gm10039 and S0001 and Atp5pf and Atp5mf and Atp5me and Atp5pb or Nsf and Atp5pb and S0001 and Atp5me and Atp5mc3 and Gm4853 and Atp5mf and Atp5pf or Nsf and S0001 and Atp5me and Atp5pb and Gm4853 and Gm10231 and Atp5pf and Atp5mf or Gm4853 and Nsf and S0001 and Gm10039 and Atp5pf and Atp5mf and Atp5me and Atp5pb or Atp5mc3 and Nsf and Atp5mf and S0001 and Atp5pb and Atp5me and Gm4853 and Atp5pf or Nsf and Atp5mf and S0001 and Atp5me and Atp5pb and Gm4853 and Gm10231 and Atp5pf or Gm4853 and Nsf and S0001 and Atp5mf and Atp5pf and Atp5mc3 and Atp5me and Atp5pb or Atp5mc3 and Nsf and S0001 and Atp5pb and Atp5me and Gm4853 and Atp5mf and Atp5pf or Nsf and Atp5mf and Atp5pb and S0001 and Atp5me and Gm10039 and Gm4853 and Atp5pf or Nsf and Atp5mf and Atp5pb and S0001 and Atp5me and Gm4853 and Gm10231 and Atp5pf or Atp5mc3 and Nsf and S0001 and Atp5me and Atp5pb and Gm4853 and Atp5pf and Atp5mf or Gm10231 and Nsf and S0001 and Atp5me and Atp5pb and Gm4853 and Atp5mf and Atp5pf or Gm4853 and Nsf and S0001 and Gm10039 and Atp5pf and Atp5mf and Atp5pb and Atp5me or Gm4853 and Nsf and S0001 and Gm10039 and Atp5pb and Atp5pf and Atp5mf and Atp5me or Nsf and Atp5pb and S0001 and Atp5me and Gm10039 and Gm4853 and Atp5mf and Atp5pf or Gm4853 and Nsf and S0001 and Atp5pf and Atp5mf and Atp5mc3 and Atp5me and Atp5pb or Gm4853 and Nsf and S0001 and Atp5pb and Atp5pf and Atp5mf and Atp5mc3 and Atp5me or Gm4853 and Nsf and S0001 and Atp5pb and Atp5pf and Atp5mf and Atp5mc3 and Atp5me or Gm4853 and Nsf and S0001 and Gm10039 and Atp5pf and Atp5mf and Atp5me and Atp5pb or Gm4853 and Nsf and S0001 and Atp5mf and Atp5pb and Atp5pf and Atp5me and Gm10039 or Gm4853 and Nsf and S0001 and Atp5mf and Atp5pb and Atp5pf and Atp5me and Gm10039 or Nsf and Atp5pb and S0001 and Atp5pf and Atp5me and Atp5mc3 and Gm4853 and Atp5mf or Gm4853 and Gm10231 and Nsf and S0001 and Atp5pb and Atp5mf and Atp5pf and Atp5me or Gm4853 and Nsf and S0001 and Gm10231 and Atp5pb and Atp5pf and Atp5mf and Atp5me or Gm4853 and Atp5mc3 and Nsf and S0001 and Atp5pb and Atp5pf and Atp5mf and Atp5me or Gm4853 and Gm10231 and Nsf and S0001 and Atp5mf and Atp5pb and Atp5pf and Atp5me or Gm4853 and Nsf and S0001 and Atp5pf and Gm10231 and Atp5mf and Atp5me and Atp5pb or Gm4853 and Nsf and S0001 and Atp5pb and Atp5pf and Atp5mf and Atp5mc3 and Atp5me or Nsf and Atp5mf and S0001 and Atp5me and Atp5mc3 and Atp5pb and Gm4853 and Atp5pf or Gm4853 and Nsf and Gm10039 and Atp5pf and Atp5pb and Atp5mf and S0001 and Atp5me or Gm4853 and Atp5mc3 and Nsf and S0001 and Atp5pf and Atp5mf and Atp5pb and Atp5me or Nsf and Atp5pf and S0001 and Atp5pb and Atp5me and Gm4853 and Atp5mc3 and Atp5mf or Gm4853 and Nsf and S0001 and Gm10039 and Atp5pf and Atp5mf and Atp5pb and Atp5me or Gm4853 and Gm10231 and Nsf and S0001 and Atp5pb and Atp5pf and Atp5mf and Atp5me or Gm4853 and Nsf and Gm10039 and Atp5pb and Atp5mf and S0001 and Atp5pf and Atp5me or Gm4853 and Nsf and Gm10039 and Atp5mf and S0001 and Atp5pb and Atp5pf and Atp5me or Gm4853 and Nsf and S0001 and Atp5pb and Atp5pf and Atp5mf and Atp5me and Gm10039 or Gm4853 and Nsf and S0001 and Gm10039 and Atp5pf and Atp5mf and Atp5pb and Atp5me or Nsf and Atp5pb and S0001 and Atp5me and Atp5mc3 and Gm4853 and Atp5mf and Atp5pf or Gm4853 and Nsf and S0001 and Gm10039 and Atp5pb and Atp5pf and Atp5mf and Atp5me or Nsf and Atp5mf and S0001 and Atp5pb and Atp5me and Atp5mc3 and Gm4853 and Atp5pf or Gm4853 and Gm10231 and Nsf and S0001 and Atp5mf and Atp5pb and Atp5pf and Atp5me or Nsf and Atp5pf and Atp5pb and S0001 and Atp5me and Gm4853 and Atp5mc3 and Atp5mf or Gm10231 and Nsf and Atp5pb and S0001 and Atp5me and Gm4853 and Atp5mf and Atp5pf or Gm4853 and Nsf and S0001 and Atp5mf and Atp5pf and Atp5me and Gm10039 and Atp5pb or Nsf and Atp5pf and S0001 and Atp5me and Gm10039 and Atp5pb and Gm4853 and Atp5mf or Gm4853 and Nsf and S0001 and Gm10039 and Atp5pb and Atp5mf and Atp5pf and Atp5me or Gm4853 and Gm10231 and Nsf and S0001 and Atp5pf and Atp5mf and Atp5me and Atp5pb or Nsf and Atp5pb and S0001 and Atp5me and Gm4853 and Gm10231 and Atp5mf and Atp5pf or Gm4853 and Nsf and S0001 and Atp5mf and Atp5pb and Atp5pf and Atp5me and Atp5mc3 or Atp5mc3 and Nsf and Atp5pf and S0001 and Atp5me and Atp5pb and Gm4853 and Atp5mf or Atp5mc3 and Nsf and Atp5pf and Atp5pb and S0001 and Atp5me and Gm4853 and Atp5mf or Gm4853 and Nsf and S0001 and Atp5pb and Atp5pf and Atp5mf and Atp5me and Gm10039 or Gm4853 and Nsf and S0001 and Atp5pb and Atp5mf and Atp5mc3 and Atp5pf and Atp5me or Gm4853 and Nsf and Gm10039 and Atp5mf and Atp5pb and S0001 and Atp5pf and Atp5me or Gm4853 and Nsf and Gm10039 and Atp5mf and S0001 and Atp5pb and Atp5pf and Atp5me or Gm4853 and Nsf and S0001 and Atp5pf and Atp5mf and Gm10231 and Atp5me and Atp5pb or Gm4853 and Nsf and S0001 and Atp5mf and Gm10231 and Atp5pb and Atp5pf and Atp5me or Nsf and S0001 and Atp5pb and Atp5me and Gm4853 and Gm10231 and Atp5mf and Atp5pf or Atp5mc3 and Nsf and S0001 and Atp5me and Atp5pb and Gm4853 and Atp5mf and Atp5pf or Atp5mc3 and Nsf and Atp5pb and S0001 and Atp5pf and Atp5me and Gm4853 and Atp5mf or Nsf and Atp5pf and S0001 and Atp5me and Atp5pb and Gm4853 and Atp5mf and Atp5mc3 or Gm4853 and Nsf and S0001 and Atp5pb and Atp5mf and Atp5pf and Atp5mc3 and Atp5me or Atp5mc3 and Nsf and S0001 and Atp5pb and Atp5me and Gm4853 and Atp5mf and Atp5pf or Gm4853 and Nsf and S0001 and Atp5mf and Atp5pf and Atp5me and Gm10039 and Atp5pb or Gm10231 and Nsf and Atp5mf and S0001 and Atp5me and Atp5pb and Gm4853 and Atp5pf or Nsf and S0001 and Atp5me and Atp5mc3 and Atp5pb and Gm4853 and Atp5mf and Atp5pf or Gm4853 and Nsf and S0001 and Gm10039 and Atp5pb and Atp5pf and Atp5mf and Atp5me or Gm4853 and Nsf and S0001 and Atp5pf and Atp5mf and Atp5me and Atp5mc3 and Atp5pb or Nsf and Atp5mf and S0001 and Atp5pf and Atp5me and Atp5mc3 and Atp5pb and Gm4853 or Nsf and Atp5pf and S0001 and Atp5pb and Atp5me and Atp5mc3 and Gm4853 and Atp5mf or Nsf and S0001 and Atp5me and Atp5mc3 and Atp5pb and Gm4853 and Atp5pf and Atp5mf or Gm4853 and Nsf and S0001 and Atp5mf and Atp5pb and Atp5pf and Atp5me and Atp5mc3 or Nsf and S0001 and Atp5me and Atp5pb and Gm4853 and Gm10231 and Atp5mf and Atp5pf or Gm4853 and Nsf and S0001 and Atp5mf and Atp5pf and Atp5me and Gm10039 and Atp5pb or Nsf and S0001 and Atp5pb and Atp5me and Gm4853 and Gm10231 and Atp5mf and Atp5pf or Gm4853 and Atp5mc3 and Nsf and S0001 and Atp5pb and Atp5mf and Atp5pf and Atp5me or Gm4853 and Nsf and S0001 and Atp5pf and Atp5pb and Atp5mf and Atp5me and Gm10039 or Atp5mc3 and Nsf and S0001 and Atp5pb and Atp5me and Gm4853 and Atp5pf and Atp5mf or Gm4853 and Atp5mc3 and Nsf and S0001 and Atp5mf and Atp5pb and Atp5pf and Atp5me or Gm4853 and Nsf and S0001 and Gm10231 and Atp5pf and Atp5mf and Atp5me and Atp5pb or Gm4853 and Nsf and S0001 and Gm10039 and Atp5mf and Atp5pf and Atp5me and Atp5pb or Nsf and Atp5pf and Atp5pb and S0001 and Atp5me and Atp5mc3 and Gm4853 and Atp5mf or Atp5mc3 and Nsf and Atp5pf and Atp5mf and S0001 and Atp5pb and Atp5me and Gm4853 or Gm4853 and Nsf and S0001 and Atp5pf and Atp5pb and Atp5mf and Atp5mc3 and Atp5me or Gm10231 and Nsf and Atp5pf and Atp5pb and S0001 and Atp5me and Gm4853 and Atp5mf or Gm4853 and Gm10231 and Nsf and S0001 and Atp5pb and Atp5mf and Atp5pf and Atp5me or Nsf and Atp5pf and S0001 and Atp5pb and Atp5me and Atp5mc3 and Gm4853 and Atp5mf or Gm4853 and Nsf and S0001 and Atp5mf and Atp5pb and Atp5pf and Atp5me and Atp5mc3 or Nsf and Atp5pf and S0001 and Atp5me and Gm10039 and Atp5pb and Gm4853 and Atp5mf or Gm4853 and Atp5mc3 and Nsf and S0001 and Atp5pf and Atp5pb and Atp5mf and Atp5me or Gm4853 and Nsf and S0001 and Gm10231 and Atp5pb and Atp5pf and Atp5mf and Atp5me or Gm4853 and Nsf and S0001 and Atp5mf and Atp5pf and Atp5me and Atp5mc3 and Atp5pb or Gm4853 and Nsf and S0001 and Gm10039 and Atp5mf and Atp5pf and Atp5me and Atp5pb or Gm4853 and Gm10231 and Nsf and S0001 and Atp5pf and Atp5mf and Atp5me and Atp5pb or Nsf and S0001 and Atp5pb and Atp5me and Gm10039 and Gm4853 and Atp5mf and Atp5pf or Nsf and Atp5pf and S0001 and Atp5me and Atp5pb and Gm4853 and Gm10231 and Atp5mf or Gm4853 and Nsf and S0001 and Atp5pb and Atp5mf and Gm10231 and Atp5pf and Atp5me or Gm4853 and Gm10231 and Nsf and S0001 and Atp5mf and Atp5pb and Atp5pf and Atp5me or Gm4853 and Nsf and S0001 and Atp5pb and Atp5mf and Atp5pf and Atp5mc3 and Atp5me or Atp5mc3 and Nsf and Atp5pf and Atp5mf and S0001 and Atp5me and Atp5pb and Gm4853 or Gm4853 and Nsf and S0001 and Gm10039 and Atp5pb and Atp5pf and Atp5mf and Atp5me or Gm4853 and Nsf and S0001 and Atp5pb and Atp5mf and Atp5pf and Atp5me and Gm10039 or Nsf and Atp5pb and Atp5me and Atp5mc3 and Gm4853 and S0001 and Atp5mf and Atp5pf or Gm4853 and Nsf and S0001 and Atp5mf and Atp5pb and Gm10231 and Atp5pf and Atp5me or Gm10231 and Nsf and Atp5mf and S0001 and Atp5pb and Atp5me and Gm4853 and Atp5pf or Nsf and S0001 and Atp5me and Atp5pb and Gm4853 and Gm10231 and Atp5mf and Atp5pf or Gm4853 and Gm10231 and Nsf and S0001 and Atp5mf and Atp5pf and Atp5me and Atp5pb or Gm4853 and Nsf and S0001 and Atp5pb and Atp5mf and Atp5pf and Atp5me and Atp5mc3 or Nsf and S0001 and Atp5me and Atp5pb and Gm4853 and Atp5mc3 and Atp5mf and Atp5pf or Nsf and Atp5mf and S0001 and Atp5me and Atp5mc3 and Atp5pb and Gm4853 and Atp5pf or Gm4853 and Nsf and S0001 and Atp5mf and Gm10231 and Atp5pf and Atp5me and Atp5pb or Nsf and S0001 and Atp5pf and Atp5me and Gm10039 and Atp5pb and Gm4853 and Atp5mf or Gm4853 and Atp5mc3 and Nsf and S0001 and Atp5mf and Atp5pb and Atp5pf and Atp5me or Gm4853 and Gm10231 and Nsf and S0001 and Atp5pf and Atp5pb and Atp5mf and Atp5me or Nsf and Atp5pf and Atp5pb and S0001 and Atp5me and Gm4853 and Gm10231 and Atp5mf or Gm4853 and Nsf and S0001 and Atp5pf and Atp5pb and Atp5mf and Atp5me and Atp5mc3 or Gm4853 and Atp5mc3 and Nsf and S0001 and Atp5pb and Atp5pf and Atp5mf and Atp5me or Gm4853 and Atp5mc3 and Nsf and S0001 and Atp5pf and Atp5mf and Atp5pb and Atp5me or Gm10231 and Nsf and S0001 and Atp5pf and Atp5me and Atp5pb and Gm4853 and Atp5mf or Gm4853 and Nsf and S0001 and Atp5pb and Atp5mf and Atp5mc3 and Atp5pf and Atp5me or Gm4853 and Gm10231 and Nsf and S0001 and Atp5pf and Atp5pb and Atp5mf and Atp5me or Nsf and Atp5pf and S0001 and Atp5me and Atp5mc3 and Atp5pb and Gm4853 and Atp5mf or Gm4853 and Atp5mc3 and Nsf and Atp5mf and S0001 and Atp5pb and Atp5pf and Atp5me or Nsf and Atp5pf and S0001 and Atp5pb and Atp5me and Gm4853 and Gm10231 and Atp5mf or Gm4853 and Nsf and S0001 and Atp5pb and Atp5pf and Atp5mf and Atp5me and Atp5mc3 or Gm4853 and Nsf and S0001 and Atp5mf and Atp5mc3 and Atp5pf and Atp5me and Atp5pb or Gm4853 and Nsf and Gm10039 and Atp5mf and S0001 and Atp5pf and Atp5me and Atp5pb or Gm4853 and Nsf and Gm10039 and Atp5pb and S0001 and Atp5pf and Atp5mf and Atp5me or Gm4853 and Atp5mc3 and Nsf and S0001 and Atp5pb and Atp5mf and Atp5pf and Atp5me or Gm10231 and Nsf and S0001 and Atp5pb and Atp5me and Gm4853 and Atp5mf and Atp5pf or Gm10231 and Nsf and S0001 and Atp5pb and Atp5me and Gm4853 and Atp5mf and Atp5pf or Gm10231 and Nsf and Atp5pf and Atp5pb and S0001 and Atp5me and Gm4853 and Atp5mf or Gm4853 and Nsf and Gm10039 and Atp5pf and Atp5pb and S0001 and Atp5mf and Atp5me or Nsf and S0001 and Atp5pb and Atp5me and Gm4853 and Atp5mc3 and Atp5mf and Atp5pf or Gm4853 and Nsf and S0001 and Atp5pf and Atp5pb and Gm10231 and Atp5mf and Atp5me or Gm4853 and Nsf and S0001 and Atp5pf and Atp5pb and Atp5mf and Atp5mc3 and Atp5me or Gm4853 and Atp5mc3 and Nsf and S0001 and Atp5pf and Atp5mf and Atp5me and Atp5pb or Nsf and Atp5pb and S0001 and Atp5me and Gm10039 and Gm4853 and Atp5mf and Atp5pf or Nsf and Atp5pb and S0001 and Atp5me and Gm10039 and Gm4853 and Atp5mf and Atp5pf or Atp5mc3 and Nsf and Atp5pb and S0001 and Atp5pf and Atp5me and Gm4853 and Atp5mf or Gm4853 and Nsf and Gm10039 and Atp5mf and S0001 and Atp5pf and Atp5me and Atp5pb or Gm4853 and Nsf and Gm10039 and Atp5pb and Atp5mf and S0001 and Atp5pf and Atp5me or Nsf and S0001 and Atp5pb and Atp5pf and Atp5me and Gm10039 and Gm4853 and Atp5mf or Gm4853 and Atp5mc3 and Nsf and S0001 and Atp5mf and Atp5pf and Atp5me and Atp5pb or Atp5mc3 and Nsf and Atp5mf and S0001 and Atp5pb and Atp5pf and Atp5me and Gm4853 or Gm4853 and Gm10231 and Nsf and S0001 and Atp5mf and Atp5pb and Atp5pf and Atp5me or Nsf and Atp5pb and S0001 and Atp5me and Gm4853 and Atp5mf and Atp5pf and Atp5mc3 or Gm4853 and Atp5mc3 and Nsf and S0001 and Atp5mf and Atp5pf and Atp5me and Atp5pb or Gm10231 and Nsf and S0001 and Atp5me and Atp5pb and Gm4853 and Atp5mf and Atp5pf or Gm4853 and Nsf and S0001 and Atp5mf and Atp5pf and Atp5me and Atp5mc3 and Atp5pb or Nsf and Atp5pb and S0001 and Atp5pf and Atp5me and Atp5mc3 and Gm4853 and Atp5mf or Gm4853 and Nsf and S0001 and Atp5mf and Atp5pb and Atp5pf and Atp5me and Atp5mc3 or Gm4853 and Nsf and S0001 and Gm10039 and Atp5mf and Atp5pf and Atp5me and Atp5pb or Nsf and S0001 and Atp5pb and Atp5pf and Atp5me and Atp5mc3 and Gm4853 and Atp5mf or Gm4853 and Nsf and S0001 and Atp5mf and Gm10231 and Atp5pb and Atp5pf and Atp5me or Gm4853 and Nsf and S0001 and Atp5pf and Atp5mf and Atp5mc3 and Atp5me and Atp5pb or Gm4853 and Nsf and S0001 and Atp5pf and Atp5mf and Atp5me and Gm10039 and Atp5pb or Gm4853 and Nsf and S0001 and Atp5pb and Atp5mf and Atp5pf and Atp5me and Atp5mc3 or Gm4853 and Nsf and S0001 and Gm10039 and Atp5pb and Atp5mf and Atp5pf and Atp5me or Gm4853 and Atp5mc3 and Nsf and S0001 and Atp5pb and Atp5mf and Atp5pf and Atp5me or Gm4853 and Nsf and S0001 and Atp5pf and Atp5mf and Atp5me and Gm10039 and Atp5pb or Nsf and S0001 and Atp5me and Gm10039 and Atp5pb and Gm4853 and Atp5mf and Atp5pf or Nsf and Atp5pb and S0001 and Atp5me and Atp5mc3 and Gm4853 and Atp5mf and Atp5pf or Gm10039 and Nsf and Atp5pb and Atp5pf and Atp5mf and S0001 and Atp5me and Gm4853 or Nsf and S0001 and Atp5pb and Atp5me and Atp5mc3 and Gm4853 and Atp5mf and Atp5pf or Nsf and Atp5pb and S0001 and Atp5me and Gm10039 and Gm4853 and Atp5mf and Atp5pf or Nsf and S0001 and Atp5me and Atp5mc3 and Atp5pb and Gm4853 and Atp5mf and Atp5pf or Gm4853 and Nsf and S0001 and Atp5pf and Atp5pb and Atp5mf and Gm10231 and Atp5me or Gm4853 and Nsf and S0001 and Atp5mf and Atp5pf and Atp5me and Atp5mc3 and Atp5pb or Gm4853 and Nsf and S0001 and Gm10039 and Atp5pb and Atp5pf and Atp5mf and Atp5me or Gm10231 and Nsf and Atp5pf and S0001 and Atp5me and Atp5pb and Gm4853 and Atp5mf or Nsf and Atp5mf and S0001 and Atp5pb and Atp5me and Gm10039 and Gm4853 and Atp5pf or Gm4853 and Nsf and S0001 and Atp5mf and Gm10231 and Atp5pb and Atp5pf and Atp5me or Gm4853 and Nsf and S0001 and Atp5pb and Atp5pf and Atp5mf and Atp5me and Atp5mc3 or Nsf and S0001 and Atp5pb and Atp5me and Gm10039 and Gm4853 and Atp5mf and Atp5pf or Nsf and Atp5pf and Atp5mf and S0001 and Atp5pb and Atp5me and Gm10039 and Gm4853 or Atp5mc3 and Nsf and Atp5pb and S0001 and Atp5me and Gm4853 and Atp5mf and Atp5pf or Nsf and Atp5pb and S0001 and Atp5me and Atp5mc3 and Gm4853 and Atp5mf and Atp5pf or Gm4853 and Gm10231 and Nsf and S0001 and Atp5mf and Atp5pb and Atp5pf and Atp5me or Atp5mc3 and Nsf and S0001 and Atp5me and Atp5pb and Gm4853 and Atp5mf and Atp5pf or Gm4853 and Gm10231 and Nsf and S0001 and Atp5mf and Atp5pf and Atp5me and Atp5pb or Gm4853 and Nsf and S0001 and Atp5pb and Atp5mf and Atp5pf and Atp5me and Gm10039 or Gm4853 and Nsf and Gm10039 and S0001 and Atp5pb and Atp5mf and Atp5pf and Atp5me or Nsf and Atp5mf and S0001 and Atp5me and Gm10039 and Atp5pb and Gm4853 and Atp5pf or Gm4853 and Nsf and Gm10039 and Atp5pf and Atp5mf and S0001 and Atp5pb and Atp5me or Nsf and Atp5mf and S0001 and Atp5pb and Atp5pf and Atp5me and Gm4853 and Atp5mc3 or Nsf and S0001 and Atp5pf and Atp5me and Atp5mc3 and Atp5pb and Gm4853 and Atp5mf or Gm4853 and Nsf and S0001 and Atp5pb and Gm10231 and Atp5pf and Atp5mf and Atp5me or Atp5mc3 and Nsf and S0001 and Atp5me and Atp5pb and Gm4853 and Atp5mf and Atp5pf or Gm4853 and Gm10231 and Nsf and S0001 and Atp5mf and Atp5pf and Atp5me and Atp5pb or Gm4853 and Gm10231 and Nsf and S0001 and Atp5pb and Atp5mf and Atp5pf and Atp5me or Gm4853 and Nsf and S0001 and Atp5mf and Atp5pf and Atp5me and Gm10039 and Atp5pb or Gm4853 and Nsf and S0001 and Atp5pf and Atp5pb and Atp5mf and Atp5me and Atp5mc3 or Gm4853 and Nsf and S0001 and Gm10039 and Atp5mf and Atp5pb and Atp5pf and Atp5me or Nsf and Atp5pf and S0001 and Atp5pb and Atp5me and Gm10039 and Gm4853 and Atp5mf or Gm4853 and Nsf and S0001 and Atp5pf and Atp5mf and Atp5mc3 and Atp5me and Atp5pb or Gm4853 and Atp5mc3 and Nsf and S0001 and Atp5mf and Atp5pf and Atp5me and Atp5pb or Nsf and Atp5pb and S0001 and Atp5me and Gm4853 and Gm10231 and Atp5pf and Atp5mf or Gm10231 and Nsf and Atp5pf and S0001 and Atp5pb and Atp5me and Gm4853 and Atp5mf or Gm4853 and Gm10231 and Nsf and S0001 and Atp5mf and Atp5pb and Atp5pf and Atp5me or Nsf and Atp5pb and Atp5pf and Atp5me and Gm4853 and S0001 and Atp5mf and Atp5mc3 or Gm4853 and Nsf and S0001 and Gm10039 and Atp5mf and Atp5pf and Atp5me and Atp5pb or Gm4853 and Nsf and S0001 and Gm10039 and Atp5mf and Atp5pb and Atp5pf and Atp5me or Gm4853 and Nsf and S0001 and Atp5mf and Gm10231 and Atp5pf and Atp5me and Atp5pb or Gm4853 and Atp5mc3 and Nsf and S0001 and Atp5mf and Atp5pb and Atp5pf and Atp5me or Gm4853 and Nsf and S0001 and Atp5pf and Atp5mf and Atp5pb and Gm10231 and Atp5me or Gm4853 and Nsf and S0001 and Atp5mf and Atp5pf and Atp5me and Atp5mc3 and Atp5pb or Gm4853 and Nsf and Gm10039 and Atp5mf and S0001 and Atp5pf and Atp5me and Atp5pb or Nsf and S0001 and Atp5me and Gm10039 and Atp5pb and Gm4853 and Atp5pf and Atp5mf or Gm4853 and Nsf and S0001 and Atp5mf and Atp5pb and Atp5pf and Atp5me and Gm10039 or Atp5mc3 and Nsf and Atp5mf and Atp5pb and S0001 and Atp5me and Gm4853 and Atp5pf or Gm4853 and Nsf and S0001 and Atp5mf and Atp5pf and Atp5mc3 and Atp5me and Atp5pb or Gm4853 and Nsf and S0001 and Atp5mf and Atp5pb and Atp5pf and Atp5me and Atp5mc3 or Gm4853 and Gm10231 and Nsf and S0001 and Atp5mf and Atp5pf and Atp5me and Atp5pb or Gm4853 and Nsf and S0001 and Atp5mf and Gm10231 and Atp5pf and Atp5me and Atp5pb or Gm10231 and Nsf and Atp5pb and S0001 and Atp5pf and Atp5me and Gm4853 and Atp5mf)

2. NADH dehydrogenase, mitochondrial
   5 H+ [mitochondrion] + NADH [mitochondrion] + Ubiquinone-10 [mitochondrion] -> 4 H+ [cytoplasm] + NAD+ [mitochondrion] + Ubiquinol-10 [mitochondrion]
   Genes: (Ndufb9) and (Ndufs2) and (Ndufs1) and (Ndufa12) and (Ndufa6) and (Ndufb3) and (S0001) and (Ndufs6b) and (Ndufa3) and (Ndufc2) and (Ndufa1) and (Ndufs7) and (Ndufs8) and (Ndufc1) and (Ndufv3) and (Ndufa10) and (Ndufs5) and (Ndufb10) and (S0001) and (Gm12251) and (Tusc3) and (S0001) and (S0001) and (Ndufb6) and (S0001) and (Ndufa7) and (Ndufv1) and (Ndufa5) and (S0001) and (Coxfa4) and (Ndufa13) and (Ndufb8) and (Ndufa9) and (Ndufb5) and (Ndufa11b) and (Ndufs4) and (Ndufb7) and (S0001) and (Ndufa2) and (Ndufa8) and (Ndufb2) and (Ndufab1) and (S0001) and (S0001) and (Ndufv2) or (Ndufb9) and (Ndufs2) and (Ndufs1) and (Ndufa6) and (Ndufa12) and (Ndufb3) and (S0001) and (Ndufs6b) and (Ndufc2) and (Ndufa3) and (Ndufa1) and (Ndufs7) and (Ndufs8) and (Ndufb6) and (Ndufc1) and (Ndufa10) and (Ndufs5) and (Ndufb10) and (S0001) and (Tusc3) and (Gm12251) and (S0001) and (S0001) and (S0001) and (Ndufa7) and (Ndufv1) and (Ndufa5) and (S0001) and (Coxfa4) and (Ndufa13) and (Ndufb8) and (Ndufa9) and (Ndufa11b) and (Ndufb5) and (Ndufs4) and (Ndufb7) and (S0001) and (Ndufa2) and (Ndufa8) and (Ndufb2) and (Ndufab1) and (S0001) and (Ndufv3) and (Ndufv2) and (S0001) or (Ndufb9) and (Ndufs2) and (Ndufs1) and (Ndufa6) and (Ndufa12) and (Ndufb3) and (S0001) and (Ndufs6b) and (Ndufc2) and (Ndufa3) and (Ndufa1) and (Ndufs7) and (Ndufs8) and (Tusc3) and (Ndufc1) and (Ndufa10) and (Ndufs5) and (S0001) and (Ndufb10) and (Gm12251) and (S0001) and (Ndufb6) and (S0001) and (S0001) and (Ndufa7) and (Ndufv1) and (Ndufa5) and (S0001) and (Coxfa4) and (Ndufa13) and (Ndufb8) and (Ndufa9) and (Ndufb5) and (Ndufa11b) and (Ndufs4) and (Ndufb7) and (S0001) and (Ndufa2) and (Ndufa8) and (Ndufb2) and (Ndufab1) and (Ndufv3) and (S0001) and (S0001) and (Ndufv2) or (Ndufb9) and (Ndufs2) and (Ndufs1) and (Ndufa12) and (Ndufa6) and (Ndufb3) and (S0001) and (Ndufs6b) and (Ndufa3) and (Ndufc2) and (Ndufs7) and (Ndufa1) and (Ndufs8) and (Ndufb6) and (Ndufc1) and (Ndufv3) and (Ndufa10) and (Ndufs5) and (S0001) and (Ndufb10) and (Gm12251) and (Tusc3) and (S0001) and (S0001) and (S0001) and (Ndufa7) and (Ndufv1) and (Ndufa5) and (S0001) and (Coxfa4) and (Ndufa13) and (Ndufb8) and (Ndufa9) and (Ndufa11b) and (Ndufb5) and (Ndufs4) and (Ndufb7) and (S0001) and (Ndufa2) and (Ndufa8) and (Ndufb2) and (S0001) and (Ndufab1) and (Ndufv2) and (S0001) or (Ndufb9) and (Ndufs2) and (Ndufs1) and (Ndufa12) and (Ndufa6) and (Ndufb3) and (S0001) and (Ndufs6b) and (Ndufa3) and (Ndufc2) and (Ndufa1) and (Ndufs7) and (Ndufs8) and (Tusc3) and (Ndufc1) and (Ndufv3) and (Ndufa10) and (Ndufs5) and (Ndufb10) and (S0001) and (Gm12251) and (S0001) and (Ndufb6) and (S0001) and (S0001) and (Ndufa7) and (Ndufa5) and (Ndufv1) and (S0001) and (Coxfa4) and (Ndufa13) and (Ndufb8) and (Ndufa9) and (Ndufa11b) and (Ndufb5) and (Ndufs4) and (S0001) and (Ndufb7) and (Ndufa2) and (Ndufa8) and (Ndufb2) and (Ndufab1) and (S0001) and (S0001) and (Ndufv2) or (Ndufb9) and (Ndufs2) and (Ndufs1) and (Ndufa6) and (Ndufa12) and (Ndufb3) and (S0001) and (Ndufs6b) and (Ndufc2) and (Ndufa3) and (Ndufs7) and (Ndufa1) and (Ndufs8) and (Tusc3) and (Ndufb6) and (Ndufc1) and (Ndufa10) and (Ndufs5) and (Ndufb10) and (S0001) and (Gm12251) and (S0001) and (S0001) and (S0001) and (Ndufa7) and (Ndufa5) and (Ndufv1) and (S0001) and (Coxfa4) and (Ndufa13) and (Ndufb8) and (Ndufa9) and (Ndufb5) and (Ndufa11b) and (Ndufs4) and (S0001) and (Ndufb7) and (Ndufa2) and (Ndufa8) and (Ndufb2) and (Ndufab1) and (Ndufv3) and (S0001) and (S0001) and (Ndufv2) or (Ndufb9) and (Ndufs2) and (Ndufs1) and (Ndufa6) and (Ndufa12) and (Ndufb3) and (S0001) and (Ndufs6b) and (Ndufc2) and (Ndufa3) and (Ndufs7) and (Ndufa1) and (Ndufs8) and (Ndufc1) and (Ndufa10) and (Ndufs5) and (S0001) and (Ndufb10) and (Gm12251) and (Tusc3) and (S0001) and (Ndufb6) and (S0001) and (S0001) and (Ndufa7) and (Ndufv1) and (Ndufa5) and (S0001) and (Coxfa4) and (Ndufa13) and (Ndufb8) and (Ndufa9) and (Ndufb5) and (Ndufa11b) and (Ndufs4) and (Ndufb7) and (S0001) and (Ndufa2) and (Ndufa8) and (Ndufb2) and (Ndufab1) and (S0001) and (Ndufv3) and (S0001) and (Ndufv2) or (Ndufb9) and (Ndufs2) and (Ndufs1) and (Ndufa6) and (Ndufa12) and (Ndufb3) and (S0001) and (Ndufs6b) and (Ndufc2) and (Ndufa3) and (Ndufa1) and (Ndufs7) and (Ndufs8) and (Tusc3) and (Ndufb6) and (Ndufc1) and (Ndufv3) and (Ndufa10) and (Ndufs5) and (Ndufb10) and (S0001) and (Gm12251) and (S0001) and (S0001) and (S0001) and (Ndufa7) and (Ndufa5) and (Ndufv1) and (S0001) and (Coxfa4) and (Ndufa13) and (Ndufb8) and (Ndufa9) and (Ndufb5) and (Ndufa11b) and (Ndufs4) and (Ndufb7) and (S0001) and (Ndufa2) and (Ndufa8) and (Ndufb2) and (Ndufab1) and (S0001) and (S0001) and (Ndufv2)

3. Inorganic diphosphatase, EC 3.6.1.1
   H2O + Diphosphate -> H+ + 2 Phosphate  (cytoplasm)
   Genes: Ppa1

4. Inorganic diphosphatase, EC 3.6.1.1
   H2O + Diphosphate -> H+ + 2 Phosphate  (mitochondrion)
   Genes: (Ppa2) or (Ppa2) or (Ppa2) or (Ppa2)

5. Cytochrome c oxidase, mitochondrial Complex IV
   4 Ferrocytochrome C [mitochondrion] + 7.92 H+ [mitochondrion] + O2 [mitochondrion] -> 4 Ferricytochrome c [mitochondrion] + 1.96 H2O [mitochondrion] + 4 H+ [cytoplasm] + 0.02 Superoxide anion [mitochondrion]
   Genes: (Cox8a) and (S0001) and (Cox7a2) and (Cox4i1) and (Cox7a2l) and (S0001) and (S0001) and (S0001) and (Cox7b) and (Cox6a2) and (S0001) and (Cox5a) and (Gm16399) and (Cox6b2) and (S0001) and (S0001) and (Cox7a1) and (Cox6b1) and (Cox6a1) and (Cox4i2)

6. Ubiquinol-6 cytochrome c reductase, Complex III
   2 Ferricytochrome c [mitochondrion] + 2 H+ [mitochondrion] + Ubiquinol-10 [mitochondrion] -> 2 Ferrocytochrome C [mitochondrion] + 4 H+ [cytoplasm] + Ubiquinone-10 [mitochondrion]
   Genes: (Uqcrc1) and (Uqcrh-ps1) and (Uqcr10) and (Gm16418) and (S0001) and (Uqcrc2) and (Uqcrfs1) and (Cyc1) and (Uqcrq) and (Uqcrb) or (Uqcrc1) and (Uqcrh-ps1) and (S0001) and (Gm16418) and (Uqcr10) and (Uqcrc2) and (Cyc1) and (Uqcrfs1) and (Uqcrq) and (Uqcrb)

Subsystem: Oxidative Phosphorylation